One subsystem of NL_bin_34_pep (JianfengLiu1/Biohydrogen_GEMs_iMeta), a genome-scale metabolic model of an organism or community that the file does not name: 14 reactions and 1 gene.
The model file names no subsystems; reactions are grouped by the subsystem or pathway that their identifiers have in BiGG, VMH, KEGG or MetaCyc, so a group may be only a fragment of its pathway.

1. 1 Pyrroline 2 carboxylate cyclation
   5-Amino-2-oxopentanoate ⇌ 1-Pyrroline-2-carboxylate + H2O + H+  (cytosol)
   Genes: none (spontaneous)

2. Aminopeptidase  Ala His
   L alaninylhistidine + H2O → L-Alanine + L-Histidine  (cytosol)
   Genes: NL_bin_34_GM000967

3. Aminopeptidase  Ala Leu
   L alaninylleucine + H2O → L-Alanine + L-Leucine  (cytosol)
   Genes: NL_bin_34_GM000967

4. Hydrolysis of Leucylleucine in the small intestine for cellular uptake, EC 3.4.13
   H2O + Leucylleucine ⇌ 2 L-Leucine  (cytosol)
   Genes: NL_bin_34_GM000967

5. Aminopeptidase  Ala Thr
   L alaninylthreonine + H2O → L-Alanine + L-Threonine  (cytosol)
   Genes: NL_bin_34_GM000967

6. Aminopeptidase  Ala Trp
   L alaninyltryptophan + H2O → L-Alanine + L-Tryptophan  (cytosol)
   Genes: NL_bin_34_GM000967

7. Aminopeptidase  Gly Gln
   L glycinylglutamine + H2O → L-Glutamine + Glycine  (cytosol)
   Genes: NL_bin_34_GM000967

8. Aminopeptidase  Gly Glu
   L glycinylglutamate + H2O → L-Glutamate + Glycine  (cytosol)
   Genes: NL_bin_34_GM000967

9. Aminopeptidase  Gly Met
   L Glycinylmethionine + H2O → Glycine + L-Methionine  (cytosol)
   Genes: NL_bin_34_GM000967

10. Aminopeptidase  Gly Ser
   L glycinylserine + H2O → Glycine + L-Serine  (cytosol)
   Genes: NL_bin_34_GM000967

11. Aminopeptidase  His Gly
   H2O + L histidinylglycine → Glycine + L-Histidine  (cytosol)
   Genes: NL_bin_34_GM000967

12. Aminopeptidase  His His
   H2O + L histidinylhistidine → 2 L-Histidine  (cytosol)
   Genes: NL_bin_34_GM000967

13. Hydrolysis of glycylycine for uptake
   Glycylglycine + H2O → 2 Glycine  (cytosol)
   Genes: NL_bin_34_GM000967

14. Hydrolysis of glycylphenylalanine, EC 3.4.11.2
   Glycylphenylalanine + H2O → Glycine + L-Phenylalanine  (cytosol)
   Genes: NL_bin_34_GM000967

Subsystem: Alternate Carbon and Nitrogen source, Dipeptide Metabolism